AGORA2 Cronobacter sakazakii 680: Folate metabolism
Organism: Cronobacter sakazakii 680
25 reactions and 25 genes.

reaction | equation | compartment | EC | gene rule | PMID
ADCS: 4-amino-4-deoxychorismate synthase | chorismate + L-glutamine → 4-amino-4-deoxychorismate + L-glutamate | cytosol | 2.6.1.85 | BN126_RS14135 or BN126_RS16595 | -
ADCL: 4-aminobenzoate synthase | 4-amino-4-deoxychorismate → 4-Aminobenzoate + H+ + Pyruvate | cytosol | 4.1.3.38 | WP_007888933.1 or BN126_RS15130 | -
DHPS: dihydropteroate synthase | 2-Amino-4-hydroxy-6-hydroxymethyl-7,8-dihydropteridine + 4-Aminobenzoate → Dihydropteroate + H2O | cytosol | 2.5.1.15 | (folP or BN126_RS15815) or aroA | -
DHFS: dihydrofolate synthase | ATP + Dihydropteroate + L-glutamate → ADP + 7,8-Dihydrofolate + H+ + phosphate | cytosol | 6.3.2.12 | BN126_RS12020 and BN126_RS12020 | -
DHFOR2: dihydrofolate reductase | 7,8-Dihydrofolate + NADP+ ⇌ Folate + NADPH | cytosol | 1.5.1.3 | BN126_RS13680 or (BN126_RS08170 or folA) | -
DHFR: Dihydrofolate Reductase | 7,8-Dihydrofolate + H+ + NADPH ⇌ NADP+ + 5,6,7,8-Tetrahydrofolate | cytosol | 1.5.1.3 | BN126_RS13680 or (BN126_RS08170 or folA) | -
5MTHFGLUNFT: 5-Formyltetrahydrofolate:L-glutamate N-formiminotransferase | 5-formyltetrahydrofolate(2-) + L-glutamate ⇌ H+ + N-Formyl-L-glutamate + 5,6,7,8-Tetrahydrofolate | cytosol | - | fmt or BN126_RS04925 | -
FPGS_tm: TetrahydrofolateL-glutamate gamma-ligase (ADP-forming) | ATP + L-glutamate + 5,6,7,8-Tetrahydrofolate → ADP + H+ + phosphate + Tetrahydrofolyl-[Glu](2) | cytosol | 6.3.2.17 | BN126_RS12020 and BN126_RS12020 | -
FTHFL: Formate-Tetrahydrofolate Ligase | ATP + Formate + 5,6,7,8-Tetrahydrofolate → 10-Formyltetrahydrofolate + ADP + phosphate | cytosol | 6.3.2.17 | - | -
FPGS7: Folylpolyglutamate Synthetase (10Fthf) | 10-Formyltetrahydrofolate + ATP + 4 L-glutamate → 10-formyltetrahydrofolate-[Glu](5) + ADP + 3 H2O + H+ + phosphate | cytosol | 6.3.2.17 | BN126_RS12020 and BN126_RS12020 | -
FTHFD: formyltetrahydrofolate deformylase | 10-Formyltetrahydrofolate + H2O → Formate + H+ + 5,6,7,8-Tetrahydrofolate | cytosol | 3.5.1.10 | purU or BN126_RS13995 | -
GLUFORT: Glutamate formiminotransferase (EC 2.1.2.5) @ Glutamate formyltransferase | 5-Formiminotetrahydrofolate + L-glutamate ⇌ N-Formimidoyl-L-glutamate + H+ + 5,6,7,8-Tetrahydrofolate | cytosol | 2.1.2.5 | fmt or BN126_RS04925 | -
GLYCL: Glycine Cleavage System | Glycine + NAD+ + 5,6,7,8-Tetrahydrofolate → CO2 + 5,10-Methylenetetrahydrofolate + NADH + Ammonium | cytosol | 2.1.2.10 | BN126_RS03510 or purN | -
METFR: methylenetetrahydrofolate reductase NADPH2 | 5-Methyltetrahydrofolate + NADP+ ⇌ 2 H+ + 5,10-Methylenetetrahydrofolate + NADPH | cytosol | 1.5.1.20 | WP_032975595.1 or BN126_RS11535 | -
THFHL: rxn03005 | N2-Formyl-N1-(5-phospho-D-ribosyl)glycinamide + 2 H+ + 5,6,7,8-Tetrahydrofolate ⇌ N1-(5-Phospho-D-ribosyl)glycinamide + H2O + 5,10-Methenyltetrahydrofolate | cytosol | - | BN126_RS03510 or purN | -
FOMETR: aminomethyltransferase | 5-formyltetrahydrofolate(2-) + H+ ⇌ H2O + 5,10-Methenyltetrahydrofolate | cytosol | - | BN126_RS03510 or purN | -
FOLD3: dihydropteroate synthase | 2-Amino-4-hydroxy-6-hydroxymethyl-7,8-dihydropteridine diphosphate + 4-Aminobenzoate → Dihydropteroate + Diphosphate | cytosol | 2.5.1.15 | (BN126_RS15815 or folP) or aroA | -
AKP1: alkaline phosphatase (Dihydroneopterin) | 7,8-dihydroneopterin 3-triphosphate(4-) + 3 H2O → Dihydroneopterin + 2 H+ + 3 phosphate | cytosol | 3.1.3.1 | yejM | -
DHNPA: dihydroneopterin aldolase | Dihydroneopterin → 2-Amino-4-hydroxy-6-hydroxymethyl-7,8-dihydropteridine + glycolaldehyde | cytosol | 4.1.2.25 | BN126_RS08770 | -
HPPK: 2-amino-4-hydroxy-6-hydroxymethyldihydropteridine diphosphokinase | 2-Amino-4-hydroxy-6-hydroxymethyl-7,8-dihydropteridine + ATP → 2-Amino-4-hydroxy-6-hydroxymethyl-7,8-dihydropteridine diphosphate + AMP + H+ | cytosol | 2.7.6.3 | BN126_RS07060 | -
FTHFCL: 5-Formethyltetrahydrofolate Cyclo-Ligase | 5-formyltetrahydrofolate(2-) + ATP → ADP + 5,10-Methenyltetrahydrofolate + phosphate | cytosol | 6.3.3.2 | BN126_RS18660 or CsakCS931_RS19770 | -
r0120: GTP 7, 8-8, 9-Dihydrolase | GTP + H2O → Formamidopyrimidine nucleoside triphosphate | cytosol | 3.5.4.16 | BN126_RS04445 | -
r0775: Formamidopyrimidine Nucleoside Triphosphate 7, 8-8, 9-Dihydrolase | Formamidopyrimidine nucleoside triphosphate + H2O → 2,5-Diaminopyrimidine nucleoside triphosphate + Formate + H+ | cytosol | 3.5.4.16 | BN126_RS04445 | -
r0777: GTP 7, 8-8, 9-Dihydrolase | 2,5-Diaminopyrimidine nucleoside triphosphate → 2,5-Diamino-6-(5-triphosphoryl-3,4-trihydroxy-2-oxopentyl)- amino-4-oxopyrimidine | cytosol | 3.5.4.16 | BN126_RS04445 | -
r0708: 2-Amino-4-Hydroxy-6- (Erythro-1, 2, 3-Trihydroxypropyl) Dihydropteridine Triphosphate 7, 8-8, 9-Dihydrolase | 7,8-dihydroneopterin 3-triphosphate(4-) + H2O → 2,5-Diamino-6-(5-triphosphoryl-3,4-trihydroxy-2-oxopentyl)- amino-4-oxopyrimidine | cytosol | 3.5.4.16 | BN126_RS04445 | -